TCA cycle IV (2-oxoglutarate decarboxylase) in Streptococcus gallolyticus subsp. gallolyticus DSM 16831
Subsystem of Generated by homology with MetaCyc database (JunGeng/Microbiota-D3), a genome-scale metabolic model of Streptococcus gallolyticus subsp. gallolyticus DSM 16831. It holds 4 reactions and 3 genes.

- acetyl-CoA + oxaloacetate + H2O → citrate + CoA + H+ in the system. citrate synthase (EC 2.3.3.16, 2.3.3.1), encoded by WP_074656500.1.
- citrate ⇌ cis-aconitate + H2O in the system. citrate hydro-lyase;citrate dehydratase;citrate hydro-lyase (cis-aconitate-forming);aconitase;aconitate hydratase;Cytoplasmic aconitate hydratase, encoded by WP_013642889.1.
- cis-aconitate + H2O ⇌ D-threo-isocitrate in the system. D-threo-isocitrate hydro-lyase (cis-aconitate-forming);aconitate hydratase;aconitase, encoded by WP_013642889.1.
- NADP+ + succinate semialdehyde + H2O → NADPH + 2 H+ + succinate in the system. NADP+-dependent succinate-semialdehyde dehydrogenase;succinate semialdehyde dehydrogenase;succinate-semialdehyde dehydrogenase (NADP+) (EC 1.2.1.79), encoded by FOC63_RS08920.